A KEGG organism pathway
Organism: Leptolyngbya sp. O-77 (Prokaryotes > Bacteria > Cyanobacteriota > Leptolyngbya)
Genes are placed on KEGG's reference pathway by orthology. The organism may not use every step.

## Reactions
- 3-Dehydrosphinganine => Sphinganine. Sphinganine + NADP+ <=> 3-Dehydrosphinganine + NADPH + H+ (R02978, EC 1.1.1.102). Catalysed by 3-dehydrosphinganine reductase: acr1 (O77CONTIG1_04048).
- Glucosylceramide => N-Acylsphingosine. Glucosylceramide + H2O <=> D-Glucose + N-Acylsphingosine (R01498, EC 3.2.1.45). Catalysed by non-lysosomal glucosylceramidase: O77CONTIG1_01465.
- D-Glucosylsphingosine => Sphingosine. D-Glucosylsphingosine + H2O <=> D-Glucose + Sphingosine (R13178, EC 3.2.1.45). Catalysed by non-lysosomal glucosylceramidase: O77CONTIG1_01465.

The pathway described above: Sphingolipid metabolism - Leptolyngbya sp. O-77
KEGG pathway let00600
Class: Metabolism > Lipid metabolism
